# De Novo Triacylglycerol Biosynthesis TG(22:4(7Z,10Z,13Z,16Z)/24:0/22:4(7Z,10Z,13Z,16Z)) (PW159175)

Organism: Bos taurus
Category: Metabolic
Propagated by homology from PW026142

## Reactions among these elements
1. Dihydroxyacetone phosphate + NADH => Glycerol 3-phosphate + NAD; catalyst: Glycerol-3-phosphate dehydrogenase [NAD(+)], cytoplasmic (GPD1)
2. Adrenoyl-CoA + Glycerol 3-phosphate => Coenzyme A + LysoPA(22:4(7Z,10Z,13Z,16Z)/0:0); catalyst: Glycerol-3-phosphate acyltransferase (GNPAT)
3. LysoPA(22:4(7Z,10Z,13Z,16Z)/0:0) + Tetracosanoyl-CoA   => Coenzyme A + PA(22:4(7Z,10Z,13Z,16Z)/24:0); catalyst: 1-Acyl-sn-glycerol-3-phosphate acyltransferase (AGPAT1)
4. PA(22:4(7Z,10Z,13Z,16Z)/24:0) + Water => DG(22:4(7Z,10Z,13Z,16Z)/24:0/0:0) + Phosphate; catalyst: Phosphatidate phosphatase
5. DG(22:4(7Z,10Z,13Z,16Z)/24:0/0:0) + Adrenoyl-CoA => TG(22:4(7Z,10Z,13Z,16Z)/24:0/22:4(7Z,10Z,13Z,16Z)) + Coenzyme A; catalyst: Diacylglycerol O-acyltransferase

## Proteins
Glycerol-3-phosphate dehydrogenase [NAD(+)], cytoplasmic (GPD1, Q5EA88)

## Metabolites
Adrenoyl-CoA; Coenzyme A; DG(22:4(7Z,10Z,13Z,16Z)/24:0/0:0); Dihydroxyacetone phosphate; Glycerol 3-phosphate; Hydrogen Ion; LysoPA(22:4(7Z,10Z,13Z,16Z)/0:0); NAD; NADH; PA(22:4(7Z,10Z,13Z,16Z)/24:0); Phosphate; Tetracosanoyl-CoA  ; TG(22:4(7Z,10Z,13Z,16Z)/24:0/22:4(7Z,10Z,13Z,16Z)); Water

## Description
A triglyceride (TG, triacylglycerol, TAG, or triacylglyceride) is an ester derived from glycerol and three fatty acids. Triglycerides are the main constituents of body fat in humans and other animals, as well as vegetable fat. They are also present in the blood to enable the bidirectional transference of adipose fat and blood glucose from the liver, and are a major component of human skin oils. (Wikipedia) De novo biosynthesis of triglycerides is also known as the phosphatidic acid pathway, and it is mainly associated with the liver and adipose tissue. All membrane-localized enzymes are coloured dark green in the image. First, dihydroxyacetone phosphate (or glycerone phosphate) from glycolysis is used by the cytosolic enzyme glycerol-3-phosphate dehydrogenase [NAD(+)] to synthesize sn-glycerol 3-phosphate. Second, the mitochondrial outer membrane enzyme glycerol-3-phosphate acyltransferase esterifies an acyl-group to the sn-1 position of sn-glycerol 3-phosphate to form 1-acyl-sn-glycerol 3-phosphate (lysophosphatidic acid or LPA). The next three steps are localized to the endoplasmic reticulum membrane. The enzyme 1-acyl-sn-glycerol-3-phosphate acyltransferase converts LPA into phosphatidic acid (1,2-diacyl-sn-glycerol 3-phosphate) by esterifying an acyl-group to the sn-2 position of the glycerol backbone. Next, magnesium-dependent phosphatidate phosphatase catalyzes the conversion of phosphatidic acid into diacylglycerol. Last, the enzyme diacylglycerol O-acyltransferase synthesizes triacylglycerol from diacylglycerol and a fatty acyl-CoA.